De Novo Triacylglycerol Biosynthesis TG(16:1(9Z)/18:4(6Z,9Z,12Z,15Z)/18:2(9Z,12Z)) (SMP0154640)

Organism: Bos taurus
Category: Metabolite Pathway / Metabolic
Propagated by homology from SMP0021577

Summary
A triglyceride (TG, triacylglycerol, TAG, or triacylglyceride) is an ester derived from glycerol and three fatty acids. Triglycerides are the main constituents of body fat in humans and other animals, as well as vegetable fat. They are also present in the blood to enable the bidirectional transference of adipose fat and blood glucose from the liver, and are a major component of human skin oils. (Wikipedia) De novo biosynthesis of triglycerides is also known as the phosphatidic acid pathway, and it is mainly associated with the liver and adipose tissue. All membrane-localized enzymes are coloured dark green in the image. First, dihydroxyacetone phosphate (or glycerone phosphate) from glycolysis is used by the cytosolic enzyme glycerol-3-phosphate dehydrogenase [NAD(+)] to synthesize sn-glycerol 3-phosphate. Second, the mitochondrial outer membrane enzyme glycerol-3-phosphate acyltransferase esterifies an acyl-group to the sn-1 position of sn-glycerol 3-phosphate to form 1-acyl-sn-glycerol 3-phosphate (lysophosphatidic acid or LPA). The next three steps are localized to the endoplasmic reticulum membrane. The enzyme 1-acyl-sn-glycerol-3-phosphate acyltransferase converts LPA into phosphatidic acid (1,2-diacyl-sn-glycerol 3-phosphate) by esterifying an acyl-group to the sn-2 position of the glycerol backbone. Next, magnesium-dependent phosphatidate phosphatase catalyzes the conversion of phosphatidic acid into diacylglycerol. Last, the enzyme diacylglycerol O-acyltransferase synthesizes triacylglycerol from diacylglycerol and a fatty acyl-CoA.

References
PMID 16305752, PMID 16276094, PMID 11860120, PMID 19393038, PMID 11827942, PMID 12077321